One subsystem of AGORA2 Escherichia coli O111 H8 str CFSAN001632, a genome-scale metabolic model of Escherichia coli O111 H8 str CFSAN001632, version 2.01: 30 reactions and 22 genes.

1. 3-deoxy-D-manno-octulosonic-acid 8-phosphate synthease, reversible, EC 2.5.1.55
   D-Arabinose 5-phosphate + Water + Phosphoenolpyruvate <=> 3-Deoxy-D-manno-octulosonate 8-phosphate + hydrogenphosphate  (cytosol)
   Genes: CFSAN001632_RS21920
   MetaNetX MNXR3176

2. 3-deoxy-manno-octulosonate-8-phosphatase, EC 3.1.3.45
   Water + 3-Deoxy-D-manno-octulosonate 8-phosphate => 3-Deoxy-D-manno-2-octulosonate + hydrogenphosphate  (cytosol)
   Genes: CFSAN001632_RS25580
   MetaNetX MNXR3175

3. 3-deoxy-manno-octulosonate cytidylyltransferase, EC 2.7.7.38
   CTP + 3-Deoxy-D-manno-2-octulosonate => CMP-3-deoxy-D-manno-octulosonate + Diphosphate  (cytosol)
   Genes: CFSAN001632_RS20120
   MetaNetX MNXR69298

4. 3-deoxy-D-manno-octulosonic acid transferase, EC 2.4.99.13
   CMP-3-deoxy-D-manno-octulosonate + KDO-lipid IV(A) <=> CMP + proton + KDO(2)-lipid IV(A)  (cytosol)
   MetaNetX MNXR3620

5. Endotoxin Synthesis (lauroyl transferase), EC 2.3.1.-
   Dodecanoyl-ACP (n-C12:0ACP) + KDO(2)-lipid IV(A) => acyl carrier protein + KDO(2)-lipid IV(A) with laurate  (cytosol)
   Genes: CFSAN001632_RS24760 or CFSAN001632_RS02530 or CFSAN001632_RS16310
   MetaNetX MNXR37169

6. Endotoxin Synthesis (myristoyl transferase), EC 2.3.1.-
   KDO(2)-lipid IV(A) with laurate + Myristoyl-ACP (n-C14:0ACP) => acyl carrier protein + KDO(2)-lipid (A)  (cytosol)
   MetaNetX MNXR26675

7. heptosyltransferase I (LPS core synthesis), EC 2.4.1.-
   ADP-L-glycero-D-manno-heptose + KDO(2)-lipid (A) => ADP + proton + heptosyl-kdo2-lipidA  (cytosol)
   Genes: CFSAN001632_RS05535
   MetaNetX MNXR2941

8. heptosyltransferase II (LPS core synthesis), EC 2.4.1.-
   ADP-L-glycero-D-manno-heptose + heptosyl-kdo2-lipidA => ADP + proton + heptosyl-heptosyl-kdo2-lipidA  (cytosol)
   Genes: CFSAN001632_RS05530
   MetaNetX MNXR2942

9. LPS heptose kinase I (LPS core synthesis), EC 2.7.1.166
   ATP + heptosyl-heptosyl-kdo2-lipidA => ADP + proton + phospho-heptosyl-heptosyl-kdo2-lipidA  (cytosol)
   Genes: CFSAN001632_RS05565
   MetaNetX MNXR69227

10. heptosyltransferase III (LPS core synthesis), EC 2.4.1.-
   ADP-L-glycero-D-manno-heptose + phospho-heptosyl-heptosyl-kdo2-lipidA => ADP + proton + heptosyl-phospho-heptosyl-heptosyl-kdo2-lipidA  (cytosol)
   Genes: CFSAN001632_RS05575
   MetaNetX MNXR83108

11. LPS heptose kinase II (LPS core synthesis), EC 2.7.1.167
   ATP + heptosyl-phospho-heptosyl-heptosyl-kdo2-lipidA => ADP + proton + phospho-heptosyl-phospho-heptosyl-heptosyl-kdo2-lipidA  (cytosol)
   Genes: CFSAN001632_RS05555
   MetaNetX MNXR69228

12. 3-deoxy-D-manno-octulosonic acid transferase III (LPS core biosynthesis), EC 2.4.99.12
   CMP-3-deoxy-D-manno-octulosonate + phospho-heptosyl-phospho-heptosyl-heptosyl-kdo2-lipidA => CMP + proton + kdo-phospho-heptosyl-phospho-heptosyl-heptosyl-kdo2-lipidA  (cytosol)
   MetaNetX MNXR69478

13. rhamnosyltransferase I (LPS core biosynthesis), EC 2.4.1.-
   dTDP-L-rhamnose + kdo-phospho-heptosyl-phospho-heptosyl-heptosyl-kdo2-lipidA => dTDP + proton + inner core oligosaccharide lipid A (E coli)  (cytosol)
   MetaNetX MNXR94267

14. glucosyltransferase I (LPS core synthesis), EC 2.4.1.-
   inner core oligosaccharide lipid A (E coli) + UDPglucose => glucosyl-inner core oligosaccharide lipid A + proton + UDP  (cytosol)
   Genes: CFSAN001632_RS05570
   MetaNetX MNXR94192

15. galactosyltransferase I (LPS core synthesis), EC 2.4.1.-
   glucosyl-inner core oligosaccharide lipid A + UDPglucose => galactosyl-glucosyl-inner core oligosaccharide lipid A + proton + UDP  (cytosol)
   MetaNetX MNXR69104

16. glucosyltransferase II (LPS core synthesis), EC 2.4.1.-
   galactosyl-glucosyl-inner core oligosaccharide lipid A + UDPglucose => glucosyl-galactosyl-glucosyl-inner core oligosaccharide lipid A + proton + UDP  (cytosol)
   Genes: CFSAN001632_RS05560
   MetaNetX MNXR69158

17. glucosyltransferase III (LPS core synthesis), EC 2.4.1.-
   glucosyl-galactosyl-glucosyl-inner core oligosaccharide lipid A + UDPglucose => glucosyl-glucosyl-galactosyl-glucosyl-inner core oligosaccharide lipid A + proton + UDP  (cytosol)
   MetaNetX MNXR69159

18. heptosyltransferase IV (LPS core synthesis), EC 2.4.1.56
   ADP-L-glycero-D-manno-heptose + glucosyl-glucosyl-galactosyl-glucosyl-inner core oligosaccharide lipid A => ADP + core oligosaccharide lipid A + proton  (cytosol)
   Genes: CFSAN001632_RS05545
   MetaNetX MNXR83109

19. 3-deoxy-D-manno-octulosonic acid transferase, EC 2.4.99.12
   CMP-3-deoxy-D-manno-octulosonate + 2,3,23-Tetrakis(beta-hydroxymyristoyl)-D-glucosaminyl-1,6-beta-D-glucosamine 1,4-bisphosphate => CMP + proton + KDO-lipid IV(A)  (cytosol)
   MetaNetX MNXR3619

20. sedoheptulose 7-phosphate isomerase (reversible), EC 5.3.1.-
   Sedoheptulose 7-phosphate <=> D-Glycero-D-manno-heptose 7-phosphate  (cytosol)
   MetaNetX MNXR19002

21. D-glycero-D-manno-heptose 7-phosphate kinase, EC 2.7.1.167, 2.7.7.70
   ATP + D-Glycero-D-manno-heptose 7-phosphate => ADP + D-Glycero-D-manno-heptose 1,7-bisphosphate + proton  (cytosol)
   MetaNetX MNXR58824

22. D-glycero-D-manno-heptose 1,7-bisphosphate phosphatase, EC 3.1.3.82, 3.1.3.83
   D-Glycero-D-manno-heptose 1,7-bisphosphate + Water => D-Glycero-D-manno-heptose 1-phosphate + hydrogenphosphate  (cytosol)
   Genes: CFSAN001632_RS00110
   MetaNetX MNXR2786

23. D-glycero-D-manno-hepose 1-phosphate adenyltransferase, EC 2.7.1.167, 2.7.7.70
   ATP + D-Glycero-D-manno-heptose 1-phosphate + proton => ADP-D-glycero-D-manno-heptose + Diphosphate  (cytosol)
   MetaNetX MNXR74523

24. ADP-D-glycero-D-manno-heptose epimerase, EC 5.1.3.20
   ADP-D-glycero-D-manno-heptose => ADP-L-glycero-D-manno-heptose  (cytosol)
   Genes: CFSAN001632_RS05525
   MetaNetX MNXR74422

25. dTDP-4-dehydrorhamnose reductase, reversible, EC 1.1.1.133
   dTDP-4-dehydro-6-deoxy-L-mannose(2-) + proton + Nicotinamide adenine dinucleotide phosphate - reduced <=> dTDP-L-rhamnose + Nicotinamide adenine dinucleotide phosphate  (cytosol)
   MetaNetX MNXR69950

26. UDP-3-O-acetylglucosamine deacetylase, EC 3.5.1.108
   Water + UDP-3-O-(3-hydroxytetradecanoyl)-N-acetylglucosamine => Acetate + UDP-3-O-(3-hydroxytetradecanoyl)-D-glucosamine  (cytosol)
   Genes: CFSAN001632_RS00620
   MetaNetX MNXR56025

27. UDP-3-O-(3-hydroxymyristoyl)glucosamine acyltransferase, EC 2.3.1.191
   (R)-3-Hydroxytetradecanoyl-[acyl-carrier protein] + UDP-3-O-(3-hydroxytetradecanoyl)-D-glucosamine => acyl carrier protein + proton + UDP-2,3-bis(3-hydroxytetradecanoyl)glucosamine  (cytosol)
   Genes: CFSAN001632_RS16340 or CFSAN001632_RS00225
   MetaNetX MNXR38093

28. Lipid A disaccaride synthase, EC 2.4.1.182
   2,3-Bis(3-hydroxytetradecanoyl)-beta-D-glucosaminyl 1-phosphate + UDP-2,3-bis(3-hydroxytetradecanoyl)glucosamine => proton + Lipid A Disaccharide + UDP  (cytosol)
   Genes: CFSAN001632_RS00210
   MetaNetX MNXR55674

29. Tetraacyldisaccharide 4kinase, EC 2.7.1.130
   ATP + Lipid A Disaccharide => ADP + proton + 2,3,23-Tetrakis(beta-hydroxymyristoyl)-D-glucosaminyl-1,6-beta-D-glucosamine 1,4-bisphosphate  (cytosol)
   Genes: CFSAN001632_RS20105
   MetaNetX MNXR5010

30. UDP-sugar hydrolase, EC 3.6.1.45
   Water + UDP-2,3-bis(3-hydroxytetradecanoyl)glucosamine => 2 proton + 2,3-Bis(3-hydroxytetradecanoyl)-beta-D-glucosaminyl 1-phosphate + UMP  (cytosol)
   Genes: CFSAN001632_RS14070
   MetaNetX MNXR5314

Subsystem: Lipopolysaccharide biosynthesis